Glycosphingolipid biosynthesis-globo series in Homo sapiens
Subsystem of blankName (kaist-sbml/BtaSBML2964), a genome-scale metabolic model of Homo sapiens. It holds 11 reactions and 16 genes.

- globotriaosylceramide + UDP-N-acetyl-D-galactosamine -> globoside + H+ + UDP in the lysosome. MAR00806 (EC 2.4.1.79), encoded by B3GALNT1.
- LacCer pool + UDP-galactose -> globotriaosylceramide + H+ + UDP in the cytosol. MAR00801 (EC 2.4.1.228), encoded by A4GALT.
- globotriaosylceramide + H2O -> galactose + LacCer pool in the cytosol. MAR00803 (EC 3.2.1.22), encoded by GLA.
- globotriaosylceramide + UDP-N-acetyl-D-galactosamine -> globoside + H+ + UDP in the cytosol. MAR00805 (EC 2.4.1.79), encoded by B3GALNT1.
- globoside + H2O -> globotriaosylceramide + N-acetylgalactosamine in the cytosol. MAR00807 (EC 3.2.1.52), encoded by (HEXA and HEXB) or HEXD.
- globoside + UDP-galactose -> galactosylgloboside + H+ + UDP in the cytosol. MAR00809 (EC 2.4.1.-), encoded by B3GALT5.
- CMP-N-acetylneuraminate + galactosylgloboside -> CMP + monosialylgalactosylgloboside in the cytosol. MAR00812 (EC 2.4.99.4), encoded by ST3GAL1 or ST3GAL4 or ST3GAL2.
- monosialylgalactosylgloboside + UDP-N-acetyl-D-galactosamine -> H+ + UDP + V3(NeuAc)2-Gb5Cer in the cytosol. MAR00814 (EC 2.4.99.8), encoded by ST8SIA1.
- galactosylgloboside + GDP-L-fucose -> GDP + globo-H + H+ in the cytosol. MAR00813 (EC 2.4.1.69), encoded by FUT1 or FUT2 or FUT2BP [SEC1].
- globoside + UDP-N-acetyl-D-galactosamine -> H+ + IV3GalNAca-Gb4Cer + UDP in the cytosol. MAR00810 (EC 2.4.1.88), encoded by GBGT1.
- H2O + IV3GalNAca-Gb4Cer -> globoside + N-acetylgalactosamine in the cytosol. MAR00811 (EC 3.2.1.49), encoded by NAGA.